Pantoea_sp_3_5_1 (RamanLab/Metabolic-Modelling-of-the-ISS-Microbiome): Oxidative Phosphorylation
Organism: Pantoea sp. 3.5.1
11 reactions and 18 genes.
The model file names no subsystems; reactions are grouped by the subsystem or pathway that their identifiers have in BiGG, VMH, KEGG or MetaCyc, so a group may be only a fragment of its pathway.

- 2 H+ [cytosol] + H2 [cytosol] + Ubiquinone-8 [cytosol] => 2 H+ [extracellular space] + Ubiquinol-8 [cytosol]. hydrogenase (ubiquinone-8: 2 protons) (EC 1.18.99.1), encoded by EP46_09310 and EP46_08815. MetaNetX MNXR100753.
- FADH2 + Ubiquinone-8 => FAD + H+ + Ubiquinol-8 in the cytosol. succinate dehyrdogenase, encoded by (EP46_08845 and EP46_08840) or EP46_08855 or EP46_08850. MetaNetX MNXR104630.
- NADH + H+ + 2-Demethylmenaquinone 8 => NAD + 2-Demethylmenaquinol 8 in the cytosol. quinone reductase (EC 1.6.5.3, 1.6.5.2), encoded by EP46_06970. MetaNetX MNXR101876.
- H2O [cytosol] + D-Glucose [cytosol] + Ubiquinone-8 [extracellular space] => H+ [cytosol] + GLCN [cytosol] + Ubiquinol-8 [extracellular space]. Glucose dehydrogenase (ubiquinone-8 as acceptor), encoded by EP46_08090 or EP46_05355. MetaNetX MNXR100177.
- NADH [cytosol] + NADP [cytosol] + 2 H+ [extracellular space] <=> NAD [cytosol] + NADPH [cytosol] + 2 H+ [cytosol]. NAD(P) transhydrogenase (EC 1.6.1.1), encoded by EP46_04830. Rhea 11695; MetaNetX MNXR104805.
- L-Lactate + Ubiquinone-8 => Pyruvate + Ubiquinol-8 in the cytosol. lactate oxidation (EC 1.1.2.3), encoded by EP46_10255. Rhea 45817; MetaNetX MNXR101273.
- 0.5 O2 [cytosol] + 2.5 H+ [cytosol] + Ubiquinol-8 [cytosol] => H2O [cytosol] + 2.5 H+ [extracellular space] + Ubiquinone-8 [cytosol]. cytochrome oxidase bo3 (ubiquinol-8: 2.5 protons), encoded by EP46_09900 or EP46_09910 or EP46_09915 or EP46_09905 or (EP46_09305 and EP46_08810 and EP46_09310 and EP46_08815) or EP46_08855. MetaNetX MNXR97035.
- NADH + H+ + Menaquinone 8 => NAD + Menaquinol 8 in the cytosol. NADH dehydrogenase (menaquinone-8 & 0 protons) (EC 1.6.5.3), encoded by EP46_06970. MetaNetX MNXR101863.
- 2 H+ [cytosol] + Nitrate [cytosol] + Menaquinol 8 [cytosol] <=> H2O [cytosol] + 2 H+ [extracellular space] + Nitrite [cytosol] + Menaquinone 8 [cytosol]. Nitrate reductase (Menaquinol-8), encoded by EP46_06495. MetaNetX MNXR101988.
- L-Lactate + Menaquinone 8 => Pyruvate + Menaquinol 8 in the cytosol. L-Lactate dehydrogenase (menaquinone) (EC 1.1.2.3), encoded by EP46_10255. MetaNetX MNXR101275.
- 0.5 O2 [cytosol] + 2 H+ [cytosol] + Menaquinol 8 [cytosol] => H2O [cytosol] + 2 H+ [extracellular space] + Menaquinone 8 [cytosol]. cytochrome oxidase bd (menaquinol-8: 2 protons), encoded by EP46_09900 or (EP46_09310 and EP46_08815) or EP46_09910 or (EP46_09305 and EP46_08810) or EP46_08855 or EP46_09915 or EP46_09905. MetaNetX MNXR97032.

Genes: EP46_09310, EP46_08815, EP46_08845, EP46_08840, EP46_08855, EP46_08850, EP46_06970, EP46_08090, EP46_05355, EP46_04830, EP46_10255, EP46_09900, EP46_09910, EP46_09915, EP46_09905, EP46_09305, EP46_08810, EP46_06495